Arginine and proline metabolism in Escherichia coli DEC15D
Subsystem of AGORA2 Escherichia coli DEC15D, a genome-scale metabolic model of Escherichia coli DEC15D, version 2.01. It holds 44 reactions and 65 genes.

reaction | equation | compartment | EC | gene rule | PMID
1-Pyrroline-4-hydroxy-2-carboxylate aminohydrolase (decyclizing) | 1-Pyrroline-4-hydroxy-2-carboxylate + Water + proton <=> 2,5-Dioxopentanoate + Ammonium | cytosol | 3.5.4.22 | BE35_RS22700 | -
5-deoxyadenosine nuclosidase | 5-Deoxyadenosine + Water => 5-deoxyribose + Adenine | cytosol | - | - | -
Trans-aconitate methyltransferase | trans-Aconitate + S-Adenosyl-L-methionine => E-3-carboxy-2-pentenedioate 6-methyl ester + S-Adenosyl-L-homocysteine | cytosol | 2.1.1.144 | WP_001286567.1 or BE35_RS16415 | -
S-Adenosyl-L-methionine:[myelin-basic-protein]-arginine N-omega methyltransferase | S-Adenosyl-L-methionine + [Myeline basic protein] L-arginine <=> S-Adenosyl-L-homocysteine + proton + [Myeline basic protein] N(omega)-methyl-L-arginine | cytosol | - | WP_000096012.1 | -
acetylornithine transaminase | N(2)-acetyl-L-ornithine + 2-Oxoglutarate <=> 2-acetamido-5-oxopentanoate + L-glutamate | cytosol | 2.6.1.11 | 868209.3.4448_7.peg | -
glutamate 5-kinase | ATP + L-glutamate => ADP + L-Glutamate 5-phosphate | cytosol | 2.7.2.11 | 868209.3.68.peg | -
Glutamate-5-semialdehyde dehydrogenase, reversible | L-Glutamate 5-phosphate + proton + Nicotinamide adenine dinucleotide phosphate - reduced <=> L-Glutamate 5-semialdehyde + Nicotinamide adenine dinucleotide phosphate + hydrogenphosphate | cytosol | 1.2.1.41 | 868209.3.69.peg | -
ornithine transacetylase | N(2)-acetyl-L-ornithine + L-glutamate <=> N-acetyl-L-glutamate(2-) + Ornithine | cytosol | 2.3.1.35 | 868209.3.4447_17.peg | -
acetylglutamate kinase | N-acetyl-L-glutamate(2-) + ATP => N-acetyl-L-gamma-glutamyl phosphate(3-) + ADP | cytosol | 2.7.2.8 | (BE35_RS03265 or WP_001295507.1) or (BE35_RS03265 or WP_001295507.1) | -
L-Arginine:glycine amidinotransferase | 4-Aminobutanoate + L-arginine <=> 4-Guanidinobutanoate + Ornithine | cytosol | - | BE35_RS11405 or BE35_RS00945 or WP_000130189.1 or BE35_RS20775 or BE35_RS03325 | -
4-Guanidinobutanoate amidinohydrolase | 4-Guanidinobutanoate + Water <=> 4-Aminobutanoate + Urea | cytosol | - | BE35_RS23045 or WP_001299008.1 | -
Adenosylmethionine Decarboxylase | S-Adenosyl-L-methionine + proton => S-Adenosylmethioninamine + Carbon dioxide | cytosol | 4.1.1.50 | BE35_RS00415 | -
allophanate hydrolase | Allophanate + Water + 3 proton => 2 Carbon dioxide + 2 Ammonium | cytosol | 3.5.1.54 | BE35_RS21350 and BE35_RS21355 | -
amidase | 4-Guanidinobutanamide + Water => 4-Guanidinobutanoate + Ammonium | cytosol | 3.5.1.4 | BE35_RS23460 | -
amidase | Water + 2-Phenylacetamide => Ammonium + phenylacetate | cytosol | 3.5.1.4 | BE35_RS23460 | -
amidase | Acetamide + Water => Acetate + Ammonium | cytosol | 3.5.1.4 | BE35_RS23460 | -
amidase | Acrylamide + Water => acrylate + Ammonium | cytosol | 3.5.1.4 | BE35_RS23460 | -
arginine decarboxylase | L-arginine + proton => agmatinium(2+) + Carbon dioxide | cytosol | 4.1.1.19 | BE35_RS02440 or BE35_RS08815 or (WP_000978649.1 or WP_001295380.1) | -
agmatinase | agmatinium(2+) + Water => Putrescine + Urea | cytosol | 3.5.3.11 | WP_000105574.1 or BE35_RS08825 | -
Spermidine:putrescine 4-aminobutyltransferase | Putrescine + Spermidine <=> trimethylenediaminium + Homospermidine | cytosol | - | BE35_RS03365 or WP_001352864.1 | -
Putrescine:putrescine 4-aminobutyltransferase (ammonia-forming) | 2 Putrescine <=> Homospermidine + Ammonium | cytosol | - | BE35_RS03365 or WP_001352864.1 | -
Putrescine Transaminase | 2-Oxoglutarate + Putrescine => 4-Aminobutanal + L-glutamate | cytosol | 2.6.1.29 | WP_001297164.1 or BE35_RS08100 | -
Arginine racemase | L-arginine <=> D-arginine | cytosol | - | BE35_RS04080 or BE35_RS11870 | -
Arginine succinyltransferase | L-arginine + Succinyl-CoA => Coenzyme A + proton + N2-Succinyl-L-arginine | cytosol | 2.3.1.109 | WP_000989414.1 or BE35_RS15140 | -
Succinylarginine dihydrolase | 2 Water + 2 proton + N2-Succinyl-L-arginine => Carbon dioxide + 2 Ammonium + N2-Succinyl-L-ornithine | cytosol | 2.6.1.69 | WP_000995001.1 or BE35_RS15150 | -
Succinylornithine transaminase | 2-Oxoglutarate + N2-Succinyl-L-ornithine => L-glutamate + N2-Succinyl-L-glutamate 5-semialdehyde | cytosol | 2.6.1.81 | BE35_RS15135 | -
Succinylglutamic semialdehyde dehydrogenase | Water + Nicotinamide adenine dinucleotide + N2-Succinyl-L-glutamate 5-semialdehyde => 2 proton + Nicotinamide adenine dinucleotide - reduced + N2-Succinyl-L-glutamate | cytosol | 1.2.1.71 | BE35_RS15145 | -
Succinylglutamate desuccinylase | Water + N2-Succinyl-L-glutamate => L-glutamate + Succinate | cytosol | 3.5.1.96 | (WP_000368531.1 or BE35_RS15155) or (BE35_RS15155 or WP_000368531.1) | -
Carbamate kinase | ATP + Carbon dioxide + Ammonium => ADP + Carbamoyl phosphate + 2 proton | cytosol | - | WP_000855388.1 or WP_000661649.1 or BE35_RS22160 or BE35_RS23135 | -
N-acetylornithine carbamoyltransferase | N(2)-acetyl-L-ornithine + Carbamoyl phosphate => N-Acetyl-L-citrulline + hydrogenphosphate | cytosol | 2.1.3.9 | WP_000087243.1 or BE35_RS08835 or WP_000098614.1 or BE35_RS11400 | -
Creatinine iminohydrolase | creatinine + Water + proton <=> N-Methylhydantoin + Ammonium | cytosol | - | BE35_RS17415 or WP_001176295.1 | -
L-Erythro-4-Hydroxyglutamate:2-Oxoglutarate Aminotransferase | 2-Oxoglutarate + erythro-4-hydroxy-L-glutamate(1-) => 4-hydroxy-2-oxoglutarate(2-) + L-glutamate | cytosol | 2.6.1.1 | BE35_RS19915 or WP_000462687.1 | -
2-dehydro-3-deoxy-phosphogluconate aldolase | 4-hydroxy-2-oxoglutarate(2-) <=> glyoxylate + Pyruvate | cytosol | 4.1.2.14 | (BE35_RS14650 and BE35_RS14650) or BE35_RS14650 | -
gamma-glutamyl-gamma aminobutyric acid dehydrogenase | gamma-glutamyl-gamma-butyraldehyde + Water + Nicotinamide adenine dinucleotide phosphate <=> gamma-glutamyl-gamma aminobutyric acid + 2 proton + Nicotinamide adenine dinucleotide phosphate - reduced | cytosol | 1.2.1.- | BE35_RS17295 or (WP_000799956.1 or BE35_RS06395 or WP_001289165.1) | -
Gamma-glutamyl-gamma aminobutyric acid dehydrogenase, NAD | gamma-glutamyl-gamma-butyraldehyde + Water + Nicotinamide adenine dinucleotide <=> gamma-glutamyl-gamma aminobutyric acid + 2 proton + Nicotinamide adenine dinucleotide - reduced | cytosol | 1.2.1.- | BE35_RS17295 or (WP_000799956.1 or BE35_RS06395 or WP_001289165.1) | -
methylthioadenosine nucleosidase | 5-Methylthioadenosine + Water => 5-Methylthio-D-ribose + Adenine | cytosol | 3.2.2.16 | BE35_RS00225 and BE35_RS00225 | -
L-ProlineNADP+ 5-oxidoreductase | Nicotinamide adenine dinucleotide phosphate + L-proline <=> 1-Pyrroline-5-carboxylate + 2 proton + Nicotinamide adenine dinucleotide phosphate - reduced | cytosol | 1.5.1.2 | BE35_RS22830 or WP_001295331.1 | -
L-ProlineNAD+ 5-Oxidoreductase | Nicotinamide adenine dinucleotide + L-proline => 1-Pyrroline-5-carboxylate + 2 proton + Nicotinamide adenine dinucleotide - reduced | cytosol | 1.5.1.2, 1.5.99.8 | WP_001295331.1 or BE35_RS22830 | -
Proline Dehydrogenase | Flavin adenine dinucleotide oxidized + L-proline => 1-Pyrroline-5-carboxylate + Flavin adenine dinucleotide reduced + proton | cytosol | 1.5.-.-, 1.5.99.8 | BE35_RS18125 | -
Proline dehydrogenase (trans-4-Hydroxy-L-proline) | trans-4-hydroxy-L-proline + Flavin adenine dinucleotide oxidized <=> L-1-Pyrroline-3-hydroxy-5-carboxylate + Flavin adenine dinucleotide reduced + proton | cytosol | 1.5.99.8 | BE35_RS18125 | -
Glutathionylspermidine amidase | Glutathionylspermidine + Water => Reduced glutathione + Spermidine | cytosol | 3.5.1.78 | BE35_RS08485 | -
Glutathionylspermidine synthetase | ATP + Reduced glutathione + Spermidine => ADP + Glutathionylspermidine + proton + hydrogenphosphate | cytosol | 6.3.1.8 | BE35_RS08485 | -
Spermidine acetyltransferase | Acetyl-CoA + Spermidine => N(1)-acetylspermidinium(2+) + Coenzyme A + proton | cytosol | 2.3.1.57 | WP_001138584.1 or BE35_RS15940 | -
Spermidine acetyltransferase (N8) | Acetyl-CoA + Spermidine => Coenzyme A + proton + N(8)-acetylspermidinium(2+) | cytosol | 2.3.1.57, 2.6.1.29 | BE35_RS15940 or WP_001138584.1 | -

Genes: BE35_RS22700, BE35_RS23045, WP_001299008.1, BE35_RS03265, WP_001295507.1, WP_000087243.1, BE35_RS08835, WP_000098614.1, BE35_RS11400, WP_001286567.1, BE35_RS16415, 868209.3.4448_7.peg, BE35_RS00415, WP_000105574.1, BE35_RS08825, BE35_RS21350, BE35_RS21355, BE35_RS23460, BE35_RS11405, BE35_RS00945, WP_000130189.1, BE35_RS20775, BE35_RS03325, BE35_RS02440, BE35_RS08815, WP_000978649.1, WP_001295380.1, BE35_RS04080, BE35_RS11870, WP_000989414.1, BE35_RS15140, WP_000855388.1, WP_000661649.1, BE35_RS22160, BE35_RS23135, BE35_RS17415, WP_001176295.1, BE35_RS14650, BE35_RS19915, WP_000462687.1, 868209.3.69.peg, BE35_RS17295, WP_000799956.1, BE35_RS06395, WP_001289165.1, 868209.3.68.peg, BE35_RS08485, WP_000096012.1, BE35_RS00225, 868209.3.4447_17.peg, BE35_RS22830, WP_001295331.1, BE35_RS18125, BE35_RS03365, WP_001352864.1, WP_001297164.1, BE35_RS08100, WP_000995001.1, BE35_RS15150, WP_000368531.1, BE35_RS15155, BE35_RS15145, BE35_RS15135, WP_001138584.1, BE35_RS15940